One subsystem of L_lactis_NZ9000 (DriesClose/Validation-PaRMMoSaHN), a genome-scale metabolic model of an organism or community that the file does not name: 9 reactions and 4 genes.

1. Octanoyl-[acyl-carrier protein]:malonyl-[acyl-carrier-protein] C-acyltransferase (decarboxylating), EC 2.3.1.180
   H+ + Octanoyl-ACP + Malonyl-acyl-carrierprotein- => CO2 + 3-oxodecanoyl-acp + ACP  (cytosol)
   Genes: KDHFCO_09245 or KDHFCO_09265 or KDHFCO_09475

2. acetyl-CoA:[acyl-carrier-protein] S-acetyltransferase, EC 2.3.1.180
   Acetyl-CoA + ACP <=> CoA + Acetyl-ACP  (cytosol)
   Genes: KDHFCO_09265 or KDHFCO_09475

3. Acyl-[acyl-carrier-protein]:malonyl-[acyl-carrier-protein] C-acyltransferase (decarboxylating), EC 2.3.1.180
   H+ + Malonyl-acyl-carrierprotein- + Acetyl-ACP => CO2 + Acetoacetyl-ACP + ACP  (cytosol)
   Genes: KDHFCO_09245 or KDHFCO_09265 or KDHFCO_09475

4. Malonyl-CoA:[acyl-carrier-protein] S-malonyltransferase, EC 2.3.1.39
   Malonyl-CoA + ACP => CoA + Malonyl-acyl-carrierprotein-  (cytosol)
   Genes: KDHFCO_09255 or KDHFCO_09475

5. Tetradecanoyl-[acyl-carrier protein]:malonyl-[acyl-carrier-protein] C-acyltransferase (decarboxylating), EC 2.3.1.180
   H+ + Myristoyl-ACP + Malonyl-acyl-carrierprotein- => CO2 + 3-oxohexadecanoyl-acp + ACP  (cytosol)
   Genes: KDHFCO_09245 or KDHFCO_09265 or KDHFCO_09475

6. dodecanoyl-[acyl-carrier-protein]:malonyl-[acyl-carrier-protein] C-acyltransferase (decarboxylating), EC 2.3.1.180
   H+ + Dodecanoyl-ACP + Malonyl-acyl-carrierprotein- => CO2 + 3-oxotetradecanoyl-acp + ACP  (cytosol)
   Genes: KDHFCO_09245 or KDHFCO_09265 or KDHFCO_09475

7. butyryl-[acyl-carrier protein]:malonyl-[acyl-carrier-protein] C-acyltransferase (decarboxylating), EC 2.3.1.180
   H+ + Butyryl-ACP + Malonyl-acyl-carrierprotein- => CO2 + 3-Oxohexanoyl-[acp] + ACP  (cytosol)
   Genes: KDHFCO_09245 or KDHFCO_09265 or KDHFCO_09475

8. Decanoyl-[acyl-carrier protein]:malonyl-[acyl-carrier-protein] C-acyltransferase (decarboxylating), EC 2.3.1.180
   H+ + Decanoyl-ACP + Malonyl-acyl-carrierprotein- => CO2 + 3-oxododecanoyl-acp + ACP  (cytosol)
   Genes: KDHFCO_09245 or KDHFCO_09265 or KDHFCO_09475

9. hexanoyl-[acyl-carrier protein]:malonyl-[acyl-carrier-protein] C-acyltransferase (decarboxylating), EC 2.3.1.180
   H+ + Hexanoyl-ACP + Malonyl-acyl-carrierprotein- => CO2 + 3-oxooctanoyl-acp + ACP  (cytosol)
   Genes: KDHFCO_09245 or KDHFCO_09265 or KDHFCO_09475

Genes: KDHFCO_09245, KDHFCO_09265, KDHFCO_09475, KDHFCO_09255

Subsystem: PWY66-429